# Peroxisome - Streptococcus thermophilus LMG 18311
KEGG pathway stl04146
Organism: Streptococcus thermophilus LMG 18311 (Prokaryotes > Bacteria > Bacilli > Streptococcus)
Genes are placed on KEGG's reference pathway by orthology. The organism may not use every step.
Class: Cellular Processes > Transport and catabolism

Genes:
* mvaK1 (stu0559): mevalonate kinase [K00869; EC 2.7.1.36]
* icd (stu1266): isocitrate dehydrogenase [K00031; EC 1.1.1.42]
* sodA (stu0720): superoxide dismutase (Mn) [K04564; EC 1.15.1.1]
